ROS detoxification in Campylobacter jejuni subsp jejuni 87330
Subsystem of AGORA2 Campylobacter jejuni subsp jejuni 87330, a genome-scale metabolic model of Campylobacter jejuni subsp jejuni 87330, version 2.01. It holds 3 reactions and 8 genes.

1. Superoxide Dismutase, EC 1.15.1.1
   2 H+ + 2 superoxide => Hydrogen peroxide + O2  (cytosol)
   Genes: CJE33_RS00225
   KEGG R00275; MetaNetX MNXR104498

2. hydrogen peroxide reductase (thioredoxin), EC 1.11.1.7
   Hydrogen peroxide + Reduced thioredoxin => 2 H2O + Oxidized thioredoxin  (cytosol)
   Genes: WP_002858112.1 or WP_002852711.1 or CJE33_RS01260 or WP_002917392.1 or WP_002851157.1
   MetaNetX MNXR84323

3. Hydrogen-Peroxide:Hydrogen-Peroxide Oxidoreductase Ec:1.11.1.6
   2 Hydrogen peroxide => 2 H2O + O2  (cytosol)
   Genes: (CJE33_RS02640 or WP_002856117.1) or (WP_002856117.1 or CJE33_RS02640)
   MetaNetX MNXR1045

Genes: CJE33_RS00225, WP_002858112.1, WP_002852711.1, CJE33_RS01260, WP_002917392.1, WP_002851157.1, CJE33_RS02640, WP_002856117.1